Path2Models BMID000000141680: Carbon fixation in photosynthetic organisms
Organism: Magnetospirillum magneticum (strain AMB-1 / ATCC 700264)
23 reactions and 49 genes.
The model assigns no subsystems; reactions are grouped by the KEGG pathway of their KEGG reaction, so a group may be only a fragment of its pathway. Arrows are two-way because the pipeline did not curate directions.

- D-fructofuranose 1,6-bisphosphate(4-) <-> D-glyceraldehyde 3-phosphate + glycerone phosphate in the intracellular. D-fructose-1,6-bisphosphate D-glyceraldehyde-3-phosphate-lyase (glycerone-phosphate-forming) (EC 4.1.2.13), encoded by amb1380 or MetaCyc_GJNU_1396_MONOMER.
- H(+) + NADH(2-) + 3-phosphonato-D-glyceroyl phosphate(4-) <-> D-glyceraldehyde 3-phosphate + NAD(+) + phosphate in the intracellular. D-glyceraldehyde-3-phosphate:NAD+ oxidoreductase (phosphorylating) (EC 1.2.1.12, 1.2.1.13, 1.2.1.59), encoded by amb0512 or MetaCyc_GJNU_517_MONOMER.
- glycerone phosphate <-> D-glyceraldehyde 3-phosphate in the intracellular. D-glyceraldehyde-3-phosphate aldose-ketose-isomerase (EC 5.3.1.1), encoded by amb1819 or MetaCyc_GJNU_1842_MONOMER.
- sedoheptulose 7-phosphate(2-) + D-glyceraldehyde 3-phosphate <-> D-xylulose 5-phosphate(2-) + D-ribose 5-phosphate in the intracellular. Sedoheptulose-7-phosphate:D-glyceraldehyde-3-phosphate glycolaldehyde transferase (EC 2.2.1.1), encoded by amb0066 or amb0067 or amb1381 or MetaCyc_GJNU_67_MONOMER or MetaCyc_GJNU_68_MONOMER or MetaCyc_GJNU_1397_MONOMER.
- D-ribulose 5-phosphate(2-) <-> D-ribose 5-phosphate in the intracellular. D-ribose-5-phosphate aldose-ketose-isomerase (EC 5.3.1.20, 5.3.1.6), encoded by amb2338 or MetaCyc_GJNU_2365_MONOMER.
- D-xylulose 5-phosphate(2-) <-> D-ribulose 5-phosphate(2-) in the intracellular. D-Ribulose-5-phosphate 3-epimerase (EC 5.1.3.1), encoded by amb1379 or MetaCyc_GJNU_1395_MONOMER.
- H(+) + D-ribulose 1,5-bisphosphate(4-) + ADP <-> D-ribulose 5-phosphate(2-) + ATP in the intracellular. ATP:D-ribulose-5-phosphate 1-phosphotransferase (EC 2.7.1.19), encoded by amb2695 or MetaCyc_GJNU_2725_MONOMER.
- D-xylulose 5-phosphate(2-) + D-erythrose 4-phosphate(2-) <-> D-glyceraldehyde 3-phosphate + beta-D-fructofuranose 6-phosphate(2-) in the intracellular. D-Fructose 6-phosphate:D-glyceraldehyde-3-phosphate glycolaldehyde transferase (EC 2.2.1.1), encoded by amb0066 or amb0067 or amb1381 or MetaCyc_GJNU_1397_MONOMER.
- H(+) + 3-phosphonato-D-glyceroyl phosphate(4-) + NADPH <-> NADP(+) + D-glyceraldehyde 3-phosphate + phosphate in the intracellular. D-glyceraldehyde-3-phosphate:NADP+ oxidoreductase (phosphorylating) (EC 1.2.1.13, 1.2.1.59), encoded by amb0512 or MetaCyc_GJNU_517_MONOMER.
- CO(2) + pyruvate + NADPH <-> NADP(+) + (S)-malate in the intracellular. (S)-Malate:NADP+ oxidoreductase(oxaloacetate-decarboxylating) (EC 1.1.1.38, 1.1.1.39, 1.1.1.40, 4.1.1.3), encoded by amb0289 or amb0720 or MetaCyc_GJNU_290_MONOMER.
- H(+) + NADH(2-) + oxaloacetate <-> NAD(+) + (S)-malate in the intracellular. (S)-malate:NAD+ oxidoreductase (EC 1.1.1.299, 1.1.1.37, 1.1.1.38), encoded by amb3957 or MetaCyc_GJNU_4005_MONOMER.
- NAD(+) + (S)-malate <-> NADH(2-) + CO(2) + pyruvate in the intracellular. (S)-malate:NAD+ oxidoreductase (decarboxylating) (EC 1.1.1.38, 1.1.1.39, 1.1.1.40, 4.1.1.3), encoded by amb0289 or amb0720 or MetaCyc_GJNU_727_MONOMER or MetaCyc_GJNU_290_MONOMER.
- 2 H(+) + 2 3-phospho-D-glycerate <-> D-ribulose 1,5-bisphosphate(4-) + CO(2) + H2O in the intracellular. 3-phospho-D-glycerate carboxy-lyase (dimerizing; D-ribulose-1,5-bisphosphate-forming) (EC 4.1.1.39), encoded by amb2696 or MetaCyc_GJNU_2726_MONOMER.
- CO(2) + ADP + phosphoenolpyruvate <-> ATP + oxaloacetate in the intracellular. ATP:oxaloacetate carboxy-lyase (transphosphorylating;phosphoenolpyruvate-forming) (EC 4.1.1.49), encoded by amb0785.
- oxaloacetate + L-glutamate <-> 2-oxoglutarate + L-aspartate(1-) in the intracellular. L-Aspartate:2-oxoglutarate aminotransferase (EC 2.6.1.1), encoded by amb0555 or MetaCyc_GJNU_16_MONOMER or MetaCyc_GJNU_802_MONOMER or MetaCyc_GJNU_1406_MONOMER or MetaCyc_GJNU_560_MONOMER.
- pyruvate + L-glutamate <-> 2-oxoglutarate + L-alanine zwitterion in the intracellular. L-Alanine:2-oxoglutarate aminotransferase (EC 2.6.1.2), encoded by amb4448 or amb4487 or amb0555.
- H(+) + oxaloacetate + phosphate <-> CO(2) + H2O + phosphoenolpyruvate in the intracellular. phosphate:oxaloacetate carboxy-lyase (adding phosphate;phosphoenolpyruvate-forming) (EC 4.1.1.31), encoded by amb0785.
- pyruvate + ATP + phosphate <-> H(+) + diphosphate(3-) + AMP + phosphoenolpyruvate in the intracellular. ATP:pyruvate,phosphate phosphotransferase (EC 2.7.9.1), encoded by amb2649 or MetaCyc_GJNU_2679_MONOMER.
- H(+) + oxaloacetate + NADPH <-> NADP(+) + (S)-malate in the intracellular. (S)-malate:NADP+ oxidoreductase (EC 1.1.1.299, 1.1.1.82), encoded by amb3957.
- H2O + D-fructofuranose 1,6-bisphosphate(4-) <-> beta-D-fructofuranose 6-phosphate(2-) + phosphate in the intracellular. D-Fructose-1,6-bisphosphate 1-phosphohydrolase (EC 3.1.3.11), encoded by amb1382 or amb2661 or amb3729 or amb2301 or amb4075 or MetaCyc_GJNU_1302_MONOMER or MetaCyc_GJNU_2402_MONOMER or MetaCyc_GJNU_2691_MONOMER or MetaCyc_GJNU_4219_MONOMER or MetaCyc_GJNU_1398_MONOMER or MetaCyc_GJNU_3773_MONOMER.
- D-erythrose 4-phosphate(2-) + glycerone phosphate <-> sedoheptulose 1,7-bisphosphate(4-) in the intracellular. Sedoheptulose 1,7-bisphosphate D-glyceraldehyde-3-phosphate-lyase (EC 4.1.2.-, 4.1.2.13), encoded by amb1380 or MetaCyc_GJNU_1396_MONOMER.
- sedoheptulose 7-phosphate(2-) + phosphate <-> sedoheptulose 1,7-bisphosphate(4-) + H2O in the intracellular. Sedoheptulose 1,7-bisphosphate 1-phosphohydrolase (EC 3.1.3.11, 3.1.3.37), encoded by MetaCyc_GJNU_1398_MONOMER.
- 3-phosphonato-D-glyceroyl phosphate(4-) + ADP <-> 3-phospho-D-glycerate + ATP in the intracellular. ATP:3-phospho-D-glycerate 1-phosphotransferase (EC 2.7.2.3), encoded by amb0513 or MetaCyc_GJNU_518_MONOMER.

Genes: amb1380, MetaCyc_GJNU_1396_MONOMER, amb0512, MetaCyc_GJNU_517_MONOMER, amb1819, MetaCyc_GJNU_1842_MONOMER, amb1382, amb2661, amb3729, amb2301, amb4075, MetaCyc_GJNU_1302_MONOMER, MetaCyc_GJNU_2402_MONOMER, MetaCyc_GJNU_2691_MONOMER, MetaCyc_GJNU_4219_MONOMER, MetaCyc_GJNU_1398_MONOMER, MetaCyc_GJNU_3773_MONOMER, amb0513, MetaCyc_GJNU_518_MONOMER, amb3957, MetaCyc_GJNU_4005_MONOMER, amb0066, amb0067, amb1381, MetaCyc_GJNU_67_MONOMER, MetaCyc_GJNU_68_MONOMER, MetaCyc_GJNU_1397_MONOMER, amb2338, MetaCyc_GJNU_2365_MONOMER, amb1379, MetaCyc_GJNU_1395_MONOMER, amb0555, MetaCyc_GJNU_16_MONOMER, MetaCyc_GJNU_802_MONOMER, MetaCyc_GJNU_1406_MONOMER, MetaCyc_GJNU_560_MONOMER, amb2649, MetaCyc_GJNU_2679_MONOMER, amb0289, amb0720, MetaCyc_GJNU_290_MONOMER, amb2695, MetaCyc_GJNU_2725_MONOMER, amb2696, MetaCyc_GJNU_2726_MONOMER, MetaCyc_GJNU_727_MONOMER, amb0785, amb4448, amb4487